One subsystem of GCF_020709455.1 (pascalaldo/bigg_models_data), a genome-scale metabolic model of an organism or community that the file does not name: 4 reactions and 4 genes.
The model file names no subsystems; reactions are grouped by the subsystem or pathway that their identifiers have in BiGG, VMH, KEGG or MetaCyc, so a group may be only a fragment of its pathway.

- Chorismate + Ammonium => Anthranilate + H2O + H+ + Pyruvate in the cytosol. Anthranilate synthase 2 (EC 4.1.3.27), encoded by CLOINNGCF_020709455_12455 and CLOINNGCF_020709455_12460.
- L-Arogenate + NAD+ => CO2 + H+ + NADH + L-Tyrosine in the cytosol. ARNO, encoded by CLOINNGCF_020709455_03025.
- L-Arogenate => CO2 + H2O + L-Phenylalanine in the cytosol. L-Arogenate hydro-lyase (EC 4.2.1.51, 4.2.1.91), encoded by CLOINNGCF_020709455_03050.
- 3-(4-Hydroxyphenyl)pyruvate + H+ <=> 4-Hydroxyphenylacetaldehyde + CO2 in the cytosol. C4HP, no gene assigned.

Genes: CLOINNGCF_020709455_12455, CLOINNGCF_020709455_12460, CLOINNGCF_020709455_03025, CLOINNGCF_020709455_03050

Subsystem: Phenylalanine, tyrosine and tryptophan biosynthesis